One subsystem of Path2Models BMID000000140645, a genome-scale metabolic model of Bacillus pumilus (strain SAFR-032): 2 reactions and 2 genes.
The model assigns no subsystems; reactions are grouped by the KEGG pathway of their KEGG reaction, so a group may be only a fragment of its pathway. Arrows are two-way because the pipeline did not curate directions.

1. 1-hydroxymethylnaphthalene:NAD+ oxidoreductase, EC 1.1.1.1
   H(+) + NADH(2-) + 1-naphthaldehyde ⇌ (1-naphthyl)methanol + NAD(+)  (intracellular)
   Genes: BPUM_RS01385 [BPUM_0237] or BPUM_RS11720 [BPUM_2350]
   KEGG R06917

2. (2-naphthyl)methanol:NAD+ oxidoreductase, EC 1.1.1.1, 1.1.1.90
   H(+) + NADH(2-) + 2-naphthaldehyde ⇌ (2-naphthyl)methanol + NAD(+)  (intracellular)
   Genes: BPUM_RS01385 [BPUM_0237] or BPUM_RS11720 [BPUM_2350]
   KEGG R06927

Genes: BPUM_RS01385, BPUM_RS11720

Subsystem: Naphthalene degradation